One subsystem of SRR9205791.asm1 (Gibbons-Lab/2021_microbiome_course_data), a genome-scale metabolic model of an organism or community that the file does not name: 40 reactions and 7 genes.
The model file names no subsystems; reactions are grouped by the subsystem or pathway that their identifiers have in BiGG, VMH, KEGG or MetaCyc, so a group may be only a fragment of its pathway.

1. 1,4-alpha-D-glucan transport via diffusion (extracellular to periplasm) irreversible, EC 2.4.1.161
   1,4-alpha-D-glucan [extracellular space] => 1,4-alpha-D-glucan [periplasm]

2. 2 5 diketo D gluconate transport via diffusion  extracellular to periplasm
   2,5-diketo-D-gluconate [extracellular space] <=> 2,5-diketo-D-gluconate [periplasm]

3. Ketogluconate transport via diffusion  extracellular to periplasm
   2-Dehydro-D-gluconate [extracellular space] <=> 2-Dehydro-D-gluconate [periplasm]

4. 4 Oxopentanoate transport via diffusion
   4 Oxopentanoate [extracellular space] <=> 4 Oxopentanoate [periplasm]

5. Ampicilin transport  extracellular
   Ampicillin [extracellular space] <=> Ampicillin [periplasm]

6. L Carnosine transport via diffusion  extracellular to periplasm
   L-Carnosine [extracellular space] <=> L-Carnosine [periplasm]

7. Chloramphenicol transport via TolC system
   Chloramphenicol [periplasm] + H+ [periplasm] => Chloramphenicol [extracellular space] + H+ [cytosol]
   Genes: k141_51_8 or (k141_25_23 and k141_95_76) or (k141_25_23 and k141_25_24 and k141_95_76)

8. Co transport via diffusion (extracellular to periplasm)
   Carbon monoxide [extracellular space] <=> Carbon monoxide [periplasm]
   Genes: none (spontaneous)

9. Doxorubicin transport via TolC system
   Doxorubicin [periplasm] + H+ [periplasm] => Doxorubicin [extracellular space] + H+ [cytosol]
   Genes: k141_25_23 and k141_95_76

10. Ferric-dicitrate transport via ton system (extracellular)
   Fe(III)dicitrate [extracellular space] + H+ [periplasm] => Fe(III)dicitrate [periplasm] + H+ [cytosol]
   Genes: k141_22_11

11. Fe-enterobactin transport via ton system (extracellular)
   Fe-enterobactin [extracellular space] + H+ [periplasm] => Fe-enterobactin [periplasm] + H+ [cytosol]
   Genes: k141_22_18

12. Fusidic acid transport via TolC system
   Fusidic acid [periplasm] + H+ [periplasm] => Fusidic acid [extracellular space] + H+ [cytosol]
   Genes: k141_25_23 and k141_95_76

13. Bicarbonate transport via diffusion (extracellular to periplasm)
   Bicarbonate [extracellular space] <=> Bicarbonate [periplasm]

14. Heptanoate transport via diffusion  extracellular to periplasm
   Heptanoate [extracellular space] => Heptanoate [periplasm]

15. MaltoseMaltotriose transport via diffusion (extracellular to periplasm) irreversible
   Maltose [extracellular space] => Maltose [periplasm]

16. M xylene  outer membrane porin transport
   M-Xylene [extracellular space] <=> M-Xylene [periplasm]

17. Nitrogen exchange, diffusion (extra-organism to periplasm)
   Nitrogen [extracellular space] <=> Nitrogen [periplasm]

18. 1  Phenyldecanoic acid transport via diffusion  extracellular to periplasm
   10 Phenyldecanoic acid [extracellular space] => 10 Phenyldecanoic acid [periplasm]

19. 7 Phenylheptanoic acid transport via diffusion  extracellular to periplasm
   7 Phenylheptanoic acid [extracellular space] => 7 Phenylheptanoic acid [periplasm]

20. 6 Phenylhexanoic transport via diffusion  extracellular to periplasm
   6 Phenylhexanoic acid [extracellular space] => 6 Phenylhexanoic acid [periplasm]

21. 9 Phenylnonanoic acid transport via diffusion  extracellular to periplasm
   9 Phenylnonanoic acid [extracellular space] => 9 Phenylnonanoic acid [periplasm]

22. 8 Phenyloctanoic acid transport via diffusion  extracellular to periplasm
   8 Phenyloctanoic acid [extracellular space] => 8 Phenyloctanoic acid [periplasm]

23. 5 Phenylvaleric acid transport via diffusion  extracellular to periplasm
   5 phenylvaleric acid [extracellular space] => 5 phenylvaleric acid [periplasm]

24. Pentanoate transport via diffusion (extracellular to periplasm)
   Pentanoate [extracellular space] <=> Pentanoate [periplasm]

25. P xylene  outer membrane porin transport
   P-methyltoluene [extracellular space] <=> P-methyltoluene [periplasm]

26. R 3 Hydroxyphenyl acid transport diffusion C100  extracellularperiplasm
   3 Hydroxy 10 phenyldecanoic acid [periplasm] <=> 3 Hydroxy 10 phenyldecanoic acid [extracellular space]

27. R 3 Hydroxyphenyl acid transport diffusion C50  extracellularperiplasm
   3 Hydroxy 5 phenylpentanoic acic [periplasm] <=> 3 Hydroxy 5 phenylpentanoic acic [extracellular space]

28. R 3 Hydroxyphenyl acid transport diffusion C60  extracellularperiplasm
   3 Hydroxy 6 phenylhexanoic acid [periplasm] <=> 3 Hydroxy 6 phenylhexanoic acid [extracellular space]

29. R 3 Hydroxyphenyl acid transport diffusion C70  extracellularperiplasm
   3 Hydroxy 7 phenylheptanoic acid [periplasm] <=> 3 Hydroxy 7 phenylheptanoic acid [extracellular space]

30. R 3 Hydroxyphenyl acid transport diffusion C80  extracellularperiplasm
   3 Hydroxy 8 phenyloctanoic acid [periplasm] <=> 3 Hydroxy 8 phenyloctanoic acid [extracellular space]

31. R 3 Hydroxyphenyl acid transport diffusion C90  extracellularperiplasm
   3 Hydroxy 9 phenylnonanoic acid [periplasm] <=> 3 Hydroxy 9 phenylnonanoic acid [extracellular space]

32. Salmochelin S4 Fe III transport via ton system extracellular
   H+ [periplasm] + Salmochelin-S4-Fe-III [extracellular space] => H+ [cytosol] + Salmochelin-S4-Fe-III [periplasm]
   Genes: k141_22_11

33. Siroheme ton dependend transport system  extracellular to periplasm
   H+ [periplasm] + Siroheme [extracellular space] => H+ [cytosol] + Siroheme [periplasm]
   Genes: k141_117_241

34. Trinitrotoluene transport via diffusion  extracellular to periplasm  irreversible
   2 4 6 Trinitrotoluene [extracellular space] => 2 4 6 Trinitrotoluene [periplasm]

35. Toluene  outer membrane porin transport
   Toluene [extracellular space] <=> Toluene [periplasm]

36. Tetracycline transport via TolC system
   H+ [periplasm] + Tetracycline [periplasm] => H+ [cytosol] + Tetracycline [extracellular space]
   Genes: k141_51_8 or (k141_25_23 and k141_95_76) or (k141_25_23 and k141_25_24 and k141_95_76)

37. Novobiocin transport via diffusion (extracellular to periplasm)
   Novobiocin [extracellular space] <=> Novobiocin [periplasm]
   Genes: none (spontaneous)

38. Novobiocin transport via TolC system
   H+ [periplasm] + Novobiocin [periplasm] => H+ [cytosol] + Novobiocin [extracellular space]
   Genes: k141_25_23 and k141_95_76

39. Protoheme transport irreversible out via diffusion (periplasm to extracellular)
   Protoheme [periplasm] => Protoheme [extracellular space]

40. Heme ton dependend transport system  extracellular to periplasm
   H+ [periplasm] + Protoheme [extracellular space] => H+ [cytosol] + Protoheme [periplasm]
   Genes: k141_117_241

Subsystem: Transport, Outer Membrane